model_r8 (LabFisUFV/lista-GEM): Reactions with no subsystem (part 1 of 5)
Organism: an organism or community that the file does not name
807 reactions and 195 genes.

reaction | equation | compartment | EC | gene rule | PMID
3-hexaprenyl-4,5-dihydroxybenzoate hydroxylase | 3-hexaprenyl-4-hydroxybenzoic acid + 0.5 oxygen => 3-hexaprenyl-4,5-dihydroxybenzoic acid | cytoplasm | - | ODQ72439.1 | -
4PP-IP5 depyrophosphorylation to IP6 | 4-diphospho-1D-myo-inositol pentakisphosphate + H2O <=> 2 H+ + myo-inositol hexakisphosphate + phosphate | cytoplasm | 2.7.4.21, 2.7.4.24, 3.6.1.52, 3.6.1.60 | ODQ70122.1 | -
6PP-IP5 depyrophosphorylation to IP6 | 6-diphospho-1D-myo-inositol pentakisphosphate + H2O <=> 2 H+ + myo-inositol hexakisphosphate + phosphate | cytoplasm | 2.7.4.21, 2.7.4.24, 3.6.1.52, 3.6.1.60 | ODQ70122.1 | -
5-methylthioribose-1-phosphate isomerase | S-methyl-5-thio-alpha-D-ribose 1-phosphate <=> S-methyl-5-thio-D-ribulose 1-phosphate | cytoplasm | - | ODQ69699.1 | -
5-methylthio-5-deoxy-D-ribulose 1-phosphate dehydratase | S-methyl-5-thio-D-ribulose 1-phosphate => 5-(methylsulfanyl)-2,3-dioxopentyl phosphate + H2O | cytoplasm | - | ODQ75527.1 | -
5PP-IP5 pyrophosphorylation to 4,5-PP2-IP4 | 5-diphospho-1D-myo-inositol pentakisphosphate + 2 H+ + phosphate <=> 4,5-bis(diphospho)-1D-myo-inositol tetrakisphosphate + H2O | cytoplasm | 2.7.4.21, 2.7.4.24 | ODQ70122.1 | -
5PP-IP5 pyrophosphorylation to 5,6-PP2-IP4 | 5-diphospho-1D-myo-inositol pentakisphosphate + 2 H+ + phosphate <=> 5,6-bis(diphospho)-1D-myo-inositol tetrakisphosphate + H2O | cytoplasm | 2.7.4.21, 2.7.4.24 | ODQ70122.1 | -
diphosphoinositol-1,3,4,6-tetrakisphosphate diphosphohydrolase | 5,6-bis(diphospho)-1D-myo-inositol tetrakisphosphate + 3 H2O => 6 H+ + 3 phosphate + myo-inositol 1,3,4,5,6-pentakisphosphate | cytoplasm | 3.6.1.52, 3.6.1.60 | ODQ72182.1 | -
ceramide-1 hydroxylase (24C) | ceramide-1 (C24) + H+ + NADPH + oxygen => ceramide-2' (C24) + H2O + NADP(+) | endoplasmic reticulum | 1.-.-.- | ODQ73664.1 | -
ceramide-1 hydroxylase (26C) | ceramide-1 (C26) + H+ + NADPH + oxygen => ceramide-2' (C26) + H2O + NADP(+) | endoplasmic reticulum | 1.-.-.- | ODQ73664.1 | -
ceramide-3 synthase (24C) | ceramide-2 (C24) + H+ + NADPH + oxygen => ceramide-3 (C24) + H2O + NADP(+) | endoplasmic reticulum | 1.-.-.- | ODQ73664.1 | -
ceramide-4 synthase (24C) | ceramide-3 (C24) + H+ + NADPH + oxygen => ceramide-4 (C24) + H2O + NADP(+) | endoplasmic reticulum | 1.-.-.- | ODQ73664.1 | -
ceramide-3 synthase (26C) | ceramide-2 (C26) + H+ + NADPH + oxygen => ceramide-3 (C26) + H2O + NADP(+) | endoplasmic reticulum | 1.-.-.- | ODQ73664.1 | -
ceramide-4 synthase (26C) | ceramide-3 (C26) + H+ + NADPH + oxygen => ceramide-4 (C26) + H2O + NADP(+) | endoplasmic reticulum | 1.-.-.- | ODQ73664.1 | -
D-arabinose 1-dehydrogenase (NAD) | D-arabinose + NAD => D-arabinono-1,4-lactone + H+ + NADH | cytoplasm | 1.1.1.116 | ODQ69751.1 | -
D-arabinono-1,4-lactone oxidase | D-arabinono-1,4-lactone + oxygen <=> hydrogen peroxide + dehydro-D-arabinono-1,4-lactone | cytoplasm | 1.1.3.37 | ODQ71971.1 | -
dihydroneopterin monophosphate dephosphorylase | 7,8-dihydroneopterin 3'-phosphate + H2O => 7,8-dihydroneopterin + phosphate | cytoplasm | 3.6.-.- | ODQ71548.1 | -
diphthine synthase | 2-(3-amino-3-carboxypropyl)-L-histidine + S-adenosyl-L-methionine => 2-[3-carboxy-3-(methylammonio)propyl]-L-histidine + H+ + S-adenosyl-L-homocysteine | cytoplasm | 2.1.1.314 | ODQ71974.1 | -
S-Adenosyl-L-methionine:protein-C-terminal-S-farnesyl-L-cysteine O-methyltransferase | S-adenosyl-L-methionine + Protein C-terminal S-farnesyl-L-cysteine <=> S-adenosyl-L-homocysteine + Protein C-terminal S-farnesyl-L-cysteine methyl ester | cytoplasm | 2.1.1.100 | ODQ69267.1 | -
S-adenosyl-L-methionine:carnosine N-methyltransferase | S-adenosyl-L-methionine + carnosine <=> H+ + S-adenosyl-L-homocysteine + anserine | cytoplasm | 2.1.1.22 | ODQ70732.1 | -
fumarate reductase | FADH2 + fumarate <=> FAD + succinate | mitochondrion | 1.3.1.6 | ODQ69930.1 | -
soluble fumarate reductase | FADH2 + fumarate <=> FAD + succinate | cytoplasm | 1.3.1.6 | ODQ72250.1 or ODQ73378.1 | -
O-Succinyl-L-homoserine succinate-lyase (deaminating; 2-oxobutanoate-forming) | H2O + O-succinyl-L-homoserine <=> 2-oxobutanoate + ammonium + H+ + succinate | cytoplasm | 2.5.1.48 | ODQ73735.1 | -
glutaminase | H2O + L-glutamine => ammonium + L-glutamate | cytoplasm | - | ODQ72135.1 | -
2-keto-4-methylthiobutyrate transamination | 4-methylthio-2-oxobutanoate + L-glutamate => 2-oxoglutarate + L-methionine | cytoplasm | - | ODQ72828.1 or ODQ75243.1 | -
taurine dioxygenase | 2-oxoglutarate + oxygen + taurine => aminoacetaldehyde + CO2 + H+ + succinate + sulphite | cytoplasm | 1.14.11.- | ODQ70582.1 or ODQ75428.1 | -
L-Alanine:2-oxoglutarate aminotransferase | 2-oxoglutarate + L-alanine <=> L-glutamate + pyruvate | cytoplasm | 2.6.1.2 | ODQ72596.1 | -
D-ribose 5-phosphate,D-glyceraldehyde 3-phosphate pyridoxal 5-phosphate-lyase (glutamine-hydrolyzing) | glyceraldehyde 3-phosphate + L-glutamine + aldehydo-D-ribose 5-phosphate <=> H+ + 3 H2O + L-glutamate + phosphate + pyridoxal 5'-phosphate | cytoplasm | 4.3.3.6, 3.5.1.2 | ODQ72135.1 | -
D-ribulose 5-phosphate,D-glyceraldehyde 3-phosphate pyridoxal 5-phosphate-lyase | D-ribulose 5-phosphate + glyceraldehyde 3-phosphate + L-glutamine <=> H+ + 3 H2O + L-glutamate + phosphate + pyridoxal 5'-phosphate | cytoplasm | 3.5.1.2, 4.3.3.6 | ODQ73040.1 | -
4-hydroxy-4-methyl-2-oxoglutarate pyruvate-lyase (pyruvate-forming) | 4-hydroxy-4-methyl-2-oxoglutarate <=> 2 pyruvate | cytoplasm | 4.1.3.17, 4.1.1.3 | ODQ71088.1 | -
Deaminated glutathione amidase (dGSH amidase) (EC 3.5.1.-) (Nitrilase homolog 1) | H2O + N-(4-oxoglutarate)-L-cysteinylglycine <=> 2-oxoglutarate + L-cysteinylglycine | cytoplasm | 3.5.1.- | ODQ71585.1 | -
Monoamide of a dicarboxylic acid amidohydrolase | H2O + 2-Oxoglutaramate <=> 2-oxoglutarate + ammonium | cytoplasm | 3.5.1.3 | ODQ73208.1 | -
L-cysteinylglycine dipeptidase | H2O + L-cysteinylglycine <=> L-cysteine + L-glycine | cytoplasm | 3.4.13.- | ODQ75435.1 | -
Cys-Gly metallodipeptidase DUG1 (EC 3.4.13.-) (Deficient in utilization of glutathione protein 1) (GSH degradosomal complex subunit DUG1) | H2O + R-S-Cysteinylglycine <=> L-glycine + S-Substituted L-cysteine | cytoplasm | 3.4.13.- | ODQ75435.1 | -
D-aminoacyl-tRNA deacylase (DTD) (EC 3.1.1.96) (D-tyrosyl-tRNA(Tyr) deacylase) (Gly-tRNA(Ala) deacylase) (EC 3.1.1.-) | H2O + Glycyl-tRNA(Ala) <=> L-glycine + tRNA(Ala) | cytoplasm | 3.1.1.-, 3.1.1.96 | ODQ74467.1 | -
Thiamine thiazole synthase (Thiazole biosynthetic enzyme) | L-glycine + NAD + Sulfur donor <=> 3 H2O + nicotinamide + ADP-5-ethyl-4-methylthiazole-2-carboxylate | cytoplasm | - | ODQ71119.1 | -
nicotinamide N-methyltransferase | nicotinamide + S-adenosyl-L-methionine => S-adenosyl-L-homocysteine + 1-methylnicotinamide | cytoplasm | 2.1.1.- | ODQ75027.1 | -
L-methionine:thioredoxin-disulfide S-oxidoreductase | H2O + L-methionine + TRX1 disulphide <=> TRX1 + L-methionine (S)-S-oxide | cytoplasm | 1.8.4.11 | ODQ74285.1 | -
L-methionine:oxidized-thioredoxin S-oxidoreductase | H2O + L-methionine + TRX1 disulphide <=> TRX1 + L-Methionine S-oxide | cytoplasm | 1.8.4.14 | ODQ73874.1 | -
heme O monooxygenase | heme o + NADH + oxygen => H2O + heme a + NAD | mitochondrion | 1.18.1.6 | ODQ71130.1 | -
hnRNP arginine N-methyltransferase | L-histidine + S-adenosyl-L-methionine => H+ + N(pros)-methyl-L-histidine + S-adenosyl-L-homocysteine | cytoplasm | 2.1.1.- | ODQ71595.1 or ODQ72681.1 | -
lactaldehyde dehydrogenase | (S)-lactaldehyde + H2O + NAD => (S)-lactate + 2 H+ + NADH | cytoplasm | - | ODQ69632.1 or ODQ76344.1 | -
NADH:ubiquinone oxidoreductase | H+ + NADH + ubiquinone-6 => NAD + ubiquinol-6 | mitochondrion | 1.6.5.9 | ODQ71704.1 or ODQ76470.1 | -
nucleoside diphosphatase | H2O + UDP => H+ + phosphate + UMP | Golgi | 3.6.1.42 | ODQ73111.1 | -
nucleoside-diphosphatase (GDP), Golgi | GDP + H2O => GMP + H+ + phosphate | Golgi | 3.6.1.42 | ODQ73111.1 | -
UDP-glucose:ergosterol glucosyltransferase | ergosterol + UDP-D-glucose => ergosterol 3-beta-D-glucoside + H+ + UDP | cytoplasm | 2.4.1.173 | ODQ72821.1 | -
xanthine phosphoribosyltransferase | 9H-xanthine + PRPP => diphosphate + xanthosine-5-phosphate | cytoplasm | 2.4.2.- | ODQ70741.1 | -
yUMP synthetase | ribose-5-phosphate + uracil <=> H2O + pseudouridine 5'-phosphate | cytoplasm | 5.4.99.-, 5.4.99.25, 5.4.99.44, 5.4.99.45 | ODQ70613.1 or ODQ73686.1 | -
4-amino-5-hydroxymethyl-2-methylpyrimidine synthetase | 5'-phosphoribosyl-5-aminoimidazole + 2 H+ => 4-amino-5-hydroxymethyl-2-methylpyrimidine + glycolaldehyde + phosphate | cytoplasm | - | ODQ70024.1 | -
5'-nucleotidase (GMP) | GMP + H2O => guanosine + phosphate | cytoplasm | - | ODQ69049.1 | -
cytidylate kinase (CMP) | ATP + CMP => ADP + CDP | cytoplasm | - | ODQ74429.1 | -
cytidylate kinase (dCMP) | ATP + dCMP <=> ADP + dCDP | cytoplasm | - | ODQ74429.1 | -
FMN adenylyltransferase | ATP + FMN + H+ => diphosphate + FAD | mitochondrion | - | ODQ75166.1 | -
2-enoyl-CoA hydratase (3-hydroxydecanoyl-CoA) | H2O + trans-dec-2-enoyl-CoA => (R)-3-hydroxydecanoyl-CoA | peroxisome | 1.1.1.n12, 4.2.1.119 | ODQ69616.1 or ODQ72291.1 or ODQ74051.1 | -
3-hydroxyacyl-CoA dehydrogenase (3-oxodecanoyl-CoA) | (R)-3-hydroxydecanoyl-CoA + NAD => 3-oxodecanoyl-CoA + H+ + NADH | peroxisome | 1.1.1.n12, 4.2.1.119 | ODQ69616.1 or ODQ72291.1 or ODQ74051.1 | -
2-enoyl-CoA hydratase (3-hydroxydodecanoyl-CoA) | H2O + trans-dodec-2-enoyl-CoA => (R)-3-hydroxylauroyl-CoA | peroxisome | 1.1.1.n12, 4.2.1.119 | ODQ69616.1 or ODQ72291.1 or ODQ74051.1 | -
3-hydroxyacyl-CoA dehydrogenase (3-oxododecanoyl-CoA) | (R)-3-hydroxylauroyl-CoA + NAD => 3-oxolauroyl-CoA + H+ + NADH | peroxisome | 1.1.1.n12, 4.2.1.119 | ODQ69616.1 or ODQ72291.1 or ODQ74051.1 | -
2-enoyl-CoA hydratase (3-hydroxytetradecanoyl-CoA) | H2O + trans-tetradec-2-enoyl-CoA => (S)-3-hydroxytetradecanoyl-CoA | peroxisome | 1.1.1.n12, 4.2.1.119 | ODQ69616.1 or ODQ72291.1 or ODQ74051.1 | -
3-hydroxyacyl-CoA dehydrogenase (3-oxotetradecanoyl-CoA) | (S)-3-hydroxytetradecanoyl-CoA + NAD => 3-oxotetradecanoyl-CoA + H+ + NADH | peroxisome | 1.1.1.n12, 4.2.1.119 | ODQ69616.1 or ODQ72291.1 or ODQ74051.1 | -
2-enoyl-CoA hydratase (3-hydroxyhexadecanoyl-CoA) | H2O + hexadec-2-enoyl-CoA => (S)-3-hydroxypalmitoyl-CoA | peroxisome | 1.1.1.n12, 4.2.1.119 | ODQ69616.1 or ODQ72291.1 or ODQ74051.1 | -
3-hydroxyacyl-CoA dehydrogenase (3-oxohexadecanoyl-CoA) | (S)-3-hydroxypalmitoyl-CoA + NAD => 3-oxopalmitoyl-CoA + H+ + NADH | peroxisome | 1.1.1.n12, 4.2.1.119 | ODQ69616.1 or ODQ72291.1 or ODQ74051.1 | -
2-enoyl-CoA hydratase (3-hydroxyoctadecanoyl-CoA) | H2O + trans-octadec-2-enoyl-CoA => 3-hydroxyoctadecanoyl-CoA | peroxisome | 1.1.1.n12, 4.2.1.119 | ODQ69616.1 or ODQ72291.1 or ODQ74051.1 | -
3-hydroxyacyl-CoA dehydrogenase (3-oxooctadecanoyl-CoA) | 3-hydroxyoctadecanoyl-CoA + NAD => 3-oxooctadecanoyl-CoA + H+ + NADH | peroxisome | 1.1.1.n12, 4.2.1.119 | ODQ69616.1 or ODQ72291.1 or ODQ74051.1 | -
2-enoyl-CoA hydratase (3-hydroxyhexacosanoyl-CoA) | H2O + trans-hexacos-2-enoyl-CoA => (S)-3-hydroxyhexacosanoyl-CoA | peroxisome | 1.1.1.n12, 4.2.1.119 | ODQ69616.1 or ODQ72291.1 or ODQ74051.1 | -
3-hydroxyacyl-CoA dehydrogenase (3-oxohexacosanoyl-CoA) | (S)-3-hydroxyhexacosanoyl-CoA + NAD => 3-oxohexacosanoyl-CoA + H+ + NADH | peroxisome | 1.1.1.n12, 4.2.1.119 | ODQ69616.1 or ODQ72291.1 or ODQ74051.1 | -
2-enoyl-CoA hydratase (3-hydroxybutanoyl-CoA) | H2O + but-2-enoyl-CoA => (R)-3-hydroxybutanoyl-CoA | peroxisome | 1.1.1.n12, 4.2.1.119 | ODQ69616.1 or ODQ72291.1 or ODQ74051.1 | -
3-hydroxyacyl-CoA dehydrogenase (3-oxobutanoyl-CoA) | NAD + (R)-3-hydroxybutanoyl-CoA => H+ + NADH + acetoacetyl-CoA | peroxisome | 1.1.1.n12, 4.2.1.119 | ODQ69616.1 or ODQ72291.1 or ODQ74051.1 | -
2-enoyl-CoA hydratase (3-hydroxyhexanoyl-CoA) | H2O + trans-hex-2-enoyl-CoA => (R)-3-hydroxyhexanoyl-CoA | peroxisome | 1.1.1.n12, 4.2.1.119 | ODQ69616.1 or ODQ72291.1 or ODQ74051.1 | -
3-hydroxyacyl-CoA dehydrogenase (3-oxohexanoyl-CoA) | NAD + (R)-3-hydroxyhexanoyl-CoA => H+ + NADH + 3-oxohexanoyl-CoA | peroxisome | 1.1.1.n12, 4.2.1.119 | ODQ69616.1 or ODQ72291.1 or ODQ74051.1 | -
2-enoyl-CoA hydratase (3-hydroxyoctanoyl-CoA) | H2O + trans-oct-2-enoyl-CoA => (R)-3-hydroxyoctanoyl-CoA | peroxisome | 1.1.1.n12, 4.2.1.119 | ODQ69616.1 or ODQ72291.1 or ODQ74051.1 | -
3-hydroxyacyl-CoA dehydrogenase (3-oxooctanoyl-CoA) | NAD + (R)-3-hydroxyoctanoyl-CoA => H+ + NADH + 3-oxooctanoyl-CoA | peroxisome | 1.1.1.n12, 4.2.1.119 | ODQ69616.1 or ODQ72291.1 or ODQ74051.1 | -
2-enoyl-CoA hydratase (3-hydroxyicosanoyl-CoA) | H2O + trans-icos-2-enoyl-CoA => (R)-3-hydroxyicosanoyl-CoA | peroxisome | 1.1.1.n12, 4.2.1.119 | ODQ69616.1 or ODQ72291.1 or ODQ74051.1 | -
3-hydroxyacyl-CoA dehydrogenase (3-oxoicosanoyl-CoA) | NAD + (R)-3-hydroxyicosanoyl-CoA => H+ + NADH + 3-oxoicosanoyl-CoA | peroxisome | 1.1.1.n12, 4.2.1.119 | ODQ69616.1 or ODQ72291.1 or ODQ74051.1 | -
2-enoyl-CoA hydratase (3-hydroxydocosanoyl-CoA) | H2O + trans-docos-2-enoyl-CoA => (R)-3-hydroxydocosanoyl-CoA | peroxisome | 1.1.1.n12, 4.2.1.119 | ODQ69616.1 or ODQ72291.1 or ODQ74051.1 | -
3-hydroxyacyl-CoA dehydrogenase (3-oxodocosanoyl-CoA) | NAD + (R)-3-hydroxydocosanoyl-CoA => H+ + NADH + 3-oxodocosanoyl-CoA | peroxisome | 1.1.1.n12, 4.2.1.119 | ODQ69616.1 or ODQ72291.1 or ODQ74051.1 | -
2-enoyl-CoA hydratase (3-hydroxytetracosanoyl-CoA) | H2O + trans-tetracos-2-enoyl-CoA => (R)-3-hydroxytetracosanoyl-CoA | peroxisome | 1.1.1.n12, 4.2.1.119 | ODQ69616.1 or ODQ72291.1 or ODQ74051.1 | -
3-hydroxyacyl-CoA dehydrogenase (3-oxotetracosanoyl-CoA) | NAD + (R)-3-hydroxytetracosanoyl-CoA => H+ + NADH + 3-oxotetracosanoyl-CoA | peroxisome | 1.1.1.n12, 4.2.1.119 | ODQ69616.1 or ODQ72291.1 or ODQ74051.1 | -
2-enoyl-CoA hydratase (3-hydroxy-cis-hexadec-9-enoyl-CoA) | H2O + trans-2,cis-9-hexadecadienoyl-CoA => (R)-3-hydroxy-cis-hexadec-9-enoyl-CoA | peroxisome | 1.1.1.n12, 4.2.1.119 | ODQ69616.1 or ODQ72291.1 or ODQ74051.1 | -
3-hydroxyacyl-CoA dehydrogenase (3-oxo-cis-hexadec-9-enoyl-CoA) | NAD + (R)-3-hydroxy-cis-hexadec-9-enoyl-CoA => H+ + NADH + 3-oxo-cis-hexadec-9-enoyl-CoA | peroxisome | 1.1.1.n12, 4.2.1.119 | ODQ69616.1 or ODQ72291.1 or ODQ74051.1 | -
2-enoyl-CoA hydratase (3-hydroxy-cis-tetradec-7-enoyl-CoA) | H2O + trans-2,cis-7-tetradecadienoyl-CoA => (R)-3-hydroxy-cis-tetradec-7-enoyl-CoA | peroxisome | 1.1.1.n12, 4.2.1.119 | ODQ69616.1 or ODQ72291.1 or ODQ74051.1 | -
3-hydroxyacyl-CoA dehydrogenase (3-oxo-cis-tetradec-7-enoyl-CoA) | NAD + (R)-3-hydroxy-cis-tetradec-7-enoyl-CoA => H+ + NADH + 3-oxo-cis-tetradec-7-enoyl-CoA | peroxisome | 1.1.1.n12, 4.2.1.119 | ODQ69616.1 or ODQ72291.1 or ODQ74051.1 | -
2-enoyl-CoA hydratase (3-hydroxy-cis-dodec-5-enoyl-CoA) | H2O + trans-2,cis-5-dodecadienoyl-CoA => (R)-3-hydroxy-cis-dodec-5-enoyl-CoA | peroxisome | 1.1.1.n12, 4.2.1.119 | ODQ69616.1 or ODQ72291.1 or ODQ74051.1 | -
3-hydroxyacyl-CoA dehydrogenase (3-oxo-cis-dodec-5-enoyl-CoA) | NAD + (R)-3-hydroxy-cis-dodec-5-enoyl-CoA => H+ + NADH + 3-oxo-cis-dodec-5-enoyl-CoA | peroxisome | 1.1.1.n12, 4.2.1.119 | ODQ69616.1 or ODQ72291.1 or ODQ74051.1 | -
2-enoyl-CoA hydratase (3-hydroxy-cis-octadec-9-enoyl-CoA) | H2O + trans-2,cis-9-octadecadienoyl-CoA => (R)-3-hydroxy-cis-octadec-9-enoyl-CoA | peroxisome | 1.1.1.n12, 4.2.1.119 | ODQ69616.1 or ODQ72291.1 or ODQ74051.1 | -
3-hydroxyacyl-CoA dehydrogenase (3-oxo-cis-octadec-9-enoyl-CoA) | NAD + (R)-3-hydroxy-cis-octadec-9-enoyl-CoA => H+ + NADH + 3-oxo-cis-octadec-9-enoyl-CoA | peroxisome | 1.1.1.n12, 4.2.1.119 | ODQ69616.1 or ODQ72291.1 or ODQ74051.1 | -
2-enoyl-CoA hydratase (3-hydroxy-cis-hexadec-7-enoyl-CoA) | H2O + trans-2,cis-7-hexadecadienoyl-CoA => (R)-3-hydroxy-cis-hexadec-7-enoyl-CoA | peroxisome | 1.1.1.n12, 4.2.1.119 | ODQ69616.1 or ODQ72291.1 or ODQ74051.1 | -
3-hydroxyacyl-CoA dehydrogenase (3-oxo-cis-hexadec-7-enoyl-CoA) | NAD + (R)-3-hydroxy-cis-hexadec-7-enoyl-CoA => H+ + NADH + 3-oxo-cis-hexadec-7-enoyl-CoA | peroxisome | 1.1.1.n12, 4.2.1.119 | ODQ69616.1 or ODQ72291.1 or ODQ74051.1 | -
2-enoyl-CoA hydratase (3-hydroxy-cis-tetradec-5-enoyl-CoA) | H2O + trans-2,cis-5-tetradecadienoyl-CoA => (R)-3-hydroxy-cis-tetradec-5-enoyl-CoA | peroxisome | 1.1.1.n12, 4.2.1.119 | ODQ69616.1 or ODQ72291.1 or ODQ74051.1 | -
3-hydroxyacyl-CoA dehydrogenase (3-oxo-cis-tetradec-5-enoyl-CoA) | NAD + (R)-3-hydroxy-cis-tetradec-5-enoyl-CoA => H+ + NADH + 3-oxo-cis-tetradec-5-enoyl-CoA | peroxisome | 1.1.1.n12, 4.2.1.119 | ODQ69616.1 or ODQ72291.1 or ODQ74051.1 | -
episteryl ester hydrolase (16:1), lipid particle | H2O + episteryl palmitoleate => H+ + palmitoleate + episterol | lipid particle | 3.1.1.13 | ODQ74851.1 | -
episteryl ester hydrolase (18:1), lipid particle | H2O + episteryl oleate => H+ + oleate + episterol | lipid particle | 3.1.1.13 | ODQ74851.1 | -
fatty-acid--CoA ligase (oleate), lipid particle | CoA + ATP + oleate <=> diphosphate + AMP + oleoyl-CoA | lipid particle | - | ODQ70571.1 | -
1-acyl-sn-glycerol-3-phosphate acyltransferase (1-16:0, 2-18:1), lipid particle | oleoyl-CoA + 1-acyl-sn-glycerol 3-phosphate (16:0) => CoA + phosphatidate (1-16:0, 2-18:1) | lipid particle | - | ODQ69760.1 or ODQ75695.1 | -
1-acyl-sn-glycerol-3-phosphate acyltransferase (1-18:0, 2-18:1), lipid particle | oleoyl-CoA + 1-acyl-sn-glycerol 3-phosphate (18:0) => CoA + phosphatidate (1-18:0, 2-18:1) | lipid particle | - | ODQ69760.1 or ODQ75695.1 | -
diacylglycerol acyltransferase (1-16:0, 2-18:1, 3-18:1), lipid particle | oleoyl-CoA + diglyceride (1-16:0, 2-18:1) => CoA + triglyceride (1-16:0, 2-18:1, 3-18:1) | lipid particle | - | ODQ70106.1 | -
TAG lipase (1-16:0, 2-18:1, 3-18:1), lipid particle | triglyceride (1-16:0, 2-18:1, 3-18:1) + H2O => H+ + oleate + diglyceride (1-16:0, 2-18:1) | lipid particle | - | ODQ76351.1 | -
DAG lipase (1-16:0, 2-18:1), lipid particle | diglyceride (1-16:0, 2-18:1) + H2O => H+ + oleate + 1-monoglyceride (16:0) | lipid particle | - | ODQ76351.1 | -
MAG lipase (1-16:0:0), lipid particle | H2O + 1-monoglyceride (16:0) => H+ + palmitate + glycerol | lipid particle | - | ODQ69540.1 | -
fatty-acid--CoA ligase (palmitate), lipid particle | CoA + ATP + palmitate <=> diphosphate + AMP + palmitoyl-CoA | lipid particle | - | ODQ70571.1 | -
diacylglycerol acyltransferase (1-16:0, 2-18:1, 3-16:0), lipid particle | palmitoyl-CoA + diglyceride (1-16:0, 2-18:1) => CoA + triglyceride (1-16:0, 2-18:1, 3-16:0) | lipid particle | - | ODQ70106.1 | -
TAG lipase (1-16:0, 2-18:1, 3-16:0), lipid particle | triglyceride (1-16:0, 2-18:1, 3-16:0) + H2O => H+ + palmitate + diglyceride (1-16:0, 2-18:1) | lipid particle | - | ODQ76351.1 | -
diacylglycerol acyltransferase (1-16:0, 2-18:1, 3-18:0), lipid particle | stearoyl-CoA + diglyceride (1-16:0, 2-18:1) => CoA + triglyceride (1-16:0, 2-18:1, 3-18:0) | lipid particle | - | ODQ70106.1 | -
TAG lipase (1-16:0, 2-18:1, 3-18:0), lipid particle | triglyceride (1-16:0, 2-18:1, 3-18:0) + H2O => H+ + stearate + diglyceride (1-16:0, 2-18:1) | lipid particle | - | ODQ76351.1 | -
fatty-acid--CoA ligase (stearate), lipid particle | CoA + ATP + stearate <=> diphosphate + AMP + stearoyl-CoA | lipid particle | - | ODQ70571.1 | -
diacylglycerol acyltransferase (1-16:0, 2-18:2, 3-18:0), lipid particle | diglyceride (1-16:0, 2-18:2) + stearoyl-CoA => triglyceride (1-16:0, 2-18:2, 3-18:0) + CoA | lipid particle | - | ODQ70106.1 | -
TAG lipase (1-16:0, 2-18:2, 3-18:0), lipid particle | triglyceride (1-16:0, 2-18:2, 3-18:0) + H2O => diglyceride (1-16:0, 2-18:2) + H+ + stearate | lipid particle | - | ODQ76351.1 | -
DAG lipase (1-16:0, 2-18:2), lipid particle | diglyceride (1-16:0, 2-18:2) + H2O => linoleate + H+ + 1-monoglyceride (16:0) | lipid particle | - | ODQ76351.1 | -
fatty-acid--CoA ligase (linoleate), lipid particle | linoleate + CoA + ATP <=> linoleoyl-CoA + diphosphate + AMP | lipid particle | - | ODQ70571.1 | -
1-acyl-sn-glycerol-3-phosphate acyltransferase (1-16:0, 2-18:2), lipid particle | linoleoyl-CoA + 1-acyl-sn-glycerol 3-phosphate (16:0) => phosphatidate (1-16:0, 2-18:2) + CoA | lipid particle | - | ODQ69760.1 or ODQ75695.1 | -
1-acyl-sn-glycerol-3-phosphate acyltransferase (1-18:0, 2-18:2), lipid particle | linoleoyl-CoA + 1-acyl-sn-glycerol 3-phosphate (18:0) => phosphatidate (1-18:0, 2-18:2) + CoA | lipid particle | - | ODQ69760.1 or ODQ75695.1 | -
lysoPE (1-16:0) linoleoyl-CoA acyltransferase, lipid particle | linoleoyl-CoA + 1-acylglycerophosphoethanolamine (16:0) => phosphatidylethanolamine (1-16:0, 2-18:2) + CoA | lipid particle | - | ODQ72830.1 | -
PE phospholipase A2 (1-16:0, 2-18:2), lipid particle | phosphatidylethanolamine (1-16:0, 2-18:2) + H2O => linoleate + H+ + 1-acylglycerophosphoethanolamine (16:0) | lipid particle | - | ODQ70511.1 | -
lysoPE (1-16:0) oleoyl-CoA acyltransferase, lipid particle | oleoyl-CoA + 1-acylglycerophosphoethanolamine (16:0) => CoA + phosphatidylethanolamine (1-16:0, 2-18:1) | lipid particle | - | ODQ72830.1 | -
PE phospholipase A2 (1-16:0, 2-18:1), lipid particle | H2O + phosphatidylethanolamine (1-16:0, 2-18:1) => H+ + oleate + 1-acylglycerophosphoethanolamine (16:0) | lipid particle | - | ODQ70511.1 | -
lysoPE (1-16:0) linolenoyl-CoA acyltransferase, lipid particle | linolenoyl-CoA + 1-acylglycerophosphoethanolamine (16:0) => phosphatidylethanolamine (1-16:0, 2-18:3) + CoA | lipid particle | - | ODQ72830.1 | -
PE phospholipase A2 (1-16:0, 2-18:3), lipid particle | phosphatidylethanolamine (1-16:0, 2-18:3) + H2O => linolenate + H+ + 1-acylglycerophosphoethanolamine (16:0) | lipid particle | - | ODQ70511.1 | -
fatty-acid--CoA ligase (linolenate), lipid particle | linolenate + CoA + ATP <=> linolenoyl-CoA + diphosphate + AMP | lipid particle | - | ODQ70571.1 | -
1-acyl-sn-glycerol-3-phosphate acyltransferase (1-16:0, 2-18:3), lipid particle | linolenoyl-CoA + 1-acyl-sn-glycerol 3-phosphate (16:0) => phosphatidate (1-16:0, 2-18:3) + CoA | lipid particle | - | ODQ69760.1 or ODQ75695.1 | -
1-acyl-sn-glycerol-3-phosphate acyltransferase (1-18:0, 2-18:3), lipid particle | linolenoyl-CoA + 1-acyl-sn-glycerol 3-phosphate (18:0) => phosphatidate (1-18:0, 2-18:3) + CoA | lipid particle | - | ODQ69760.1 or ODQ75695.1 | -
lysoPE (1-18:0) linolenoyl-CoA acyltransferase, lipid particle | linolenoyl-CoA + 1-acylglycerophosphoethanolamine (18:0) => phosphatidylethanolamine (1-18:0, 2-18:3) + CoA | lipid particle | - | ODQ72830.1 | -
PE phospholipase A2 (1-18:0, 2-18:3), lipid particle | phosphatidylethanolamine (1-18:0, 2-18:3) + H2O => linolenate + H+ + 1-acylglycerophosphoethanolamine (18:0) | lipid particle | - | ODQ70511.1 | -
lysoPE (1-18:0) oleoyl-CoA acyltransferase, lipid particle | oleoyl-CoA + 1-acylglycerophosphoethanolamine (18:0) => CoA + phosphatidylethanolamine (1-18:0, 2-18:1) | lipid particle | - | ODQ72830.1 | -
PE phospholipase A2 (1-18:0, 2-18:1), lipid particle | H2O + phosphatidylethanolamine (1-18:0, 2-18:1) => H+ + oleate + 1-acylglycerophosphoethanolamine (18:0) | lipid particle | - | ODQ70511.1 | -
lysoPE (1-18:0) linoleoyl-CoA acyltransferase, lipid particle | linoleoyl-CoA + 1-acylglycerophosphoethanolamine (18:0) => phosphatidylethanolamine (1-18:0, 2-18:2) + CoA | lipid particle | - | ODQ72830.1 | -
PE phospholipase A2 (1-18:0, 2-18:2), lipid particle | phosphatidylethanolamine (1-18:0, 2-18:2) + H2O => linoleate + H+ + 1-acylglycerophosphoethanolamine (18:0) | lipid particle | - | ODQ70511.1 | -
lysoPE (1-18:0) palmitoleoyl-CoA acyltransferase, lipid particle | 1-acylglycerophosphoethanolamine (18:0) + palmitoleoyl-CoA => CoA + phosphatidylethanolamine (1-18:0, 2-16:1) | lipid particle | - | ODQ72830.1 | -
PE phospholipase A2 (1-18:0, 2-16:1), lipid particle | H2O + phosphatidylethanolamine (1-18:0, 2-16:1) => H+ + palmitoleate + 1-acylglycerophosphoethanolamine (18:0) | lipid particle | - | ODQ70511.1 | -
lysoPE (1-16:0) palmitoleoyl-CoA acyltransferase, lipid particle | 1-acylglycerophosphoethanolamine (16:0) + palmitoleoyl-CoA => CoA + phosphatidylethanolamine (1-16:0, 2-16:1) | lipid particle | - | ODQ72830.1 | -
PE phospholipase A2 (1-16:0, 2-16:1), lipid particle | H2O + phosphatidylethanolamine (1-16:0, 2-16:1) => H+ + palmitoleate + 1-acylglycerophosphoethanolamine (16:0) | lipid particle | - | ODQ70511.1 | -
diacylglycerol acyltransferase (1-16:0, 2-18:2, 3-16:0), lipid particle | diglyceride (1-16:0, 2-18:2) + palmitoyl-CoA => triglyceride (1-16:0, 2-18:2, 3-16:0) + CoA | lipid particle | - | ODQ70106.1 | -
TAG lipase (1-16:0, 2-18:2, 3-16:0), lipid particle | triglyceride (1-16:0, 2-18:2, 3-16:0) + H2O => diglyceride (1-16:0, 2-18:2) + H+ + palmitate | lipid particle | - | ODQ76351.1 | -
diacylglycerol acyltransferase (1-16:0, 2-18:2, 3-18:1), lipid particle | diglyceride (1-16:0, 2-18:2) + oleoyl-CoA => triglyceride (1-16:0, 2-18:2, 3-18:1) + CoA | lipid particle | - | ODQ70106.1 | -
TAG lipase (1-16:0, 2-18:2, 3-18:1), lipid particle | triglyceride (1-16:0, 2-18:2, 3-18:1) + H2O => diglyceride (1-16:0, 2-18:2) + H+ + oleate | lipid particle | - | ODQ76351.1 | -
diacylglycerol acyltransferase (1-16:0, 2-18:2, 3-16:1), lipid particle | diglyceride (1-16:0, 2-18:2) + palmitoleoyl-CoA => CoA + triglyceride (1-16:0, 2-18:2, 3-16:1) | lipid particle | - | ODQ70106.1 | -
TAG lipase (1-16:0, 2-18:2, 3-16:1), lipid particle | H2O + triglyceride (1-16:0, 2-18:2, 3-16:1) => diglyceride (1-16:0, 2-18:2) + H+ + palmitoleate | lipid particle | - | ODQ76351.1 | -
diacylglycerol acyltransferase (1-16:0, 2-18:3, 3-18:0), lipid particle | diglyceride (1-16:0, 2-18:3) + stearoyl-CoA => triglyceride (1-16:0, 2-18:3, 3-18:0) + CoA | lipid particle | - | ODQ70106.1 | -
TAG lipase (1-16:0, 2-18:3, 3-18:0), lipid particle | triglyceride (1-16:0, 2-18:3, 3-18:0) + H2O => diglyceride (1-16:0, 2-18:3) + H+ + stearate | lipid particle | - | ODQ76351.1 | -
DAG lipase (1-16:0, 2-18:3), lipid particle | diglyceride (1-16:0, 2-18:3) + H2O => linolenate + H+ + 1-monoglyceride (16:0) | lipid particle | - | ODQ76351.1 | -
diacylglycerol acyltransferase (1-16:0, 2-18:3, 3-16:0), lipid particle | diglyceride (1-16:0, 2-18:3) + palmitoyl-CoA => triglyceride (1-16:0, 2-18:3, 3-16:0) + CoA | lipid particle | - | ODQ70106.1 | -
TAG lipase (1-16:0, 2-18:3, 3-16:0), lipid particle | triglyceride (1-16:0, 2-18:3, 3-16:0) + H2O => diglyceride (1-16:0, 2-18:3) + H+ + palmitate | lipid particle | - | ODQ76351.1 | -
diacylglycerol acyltransferase (1-16:0, 2-18:3, 3-18:1), lipid particle | diglyceride (1-16:0, 2-18:3) + oleoyl-CoA => triglyceride (1-16:0, 2-18:3, 3-18:1) + CoA | lipid particle | - | ODQ70106.1 | -
TAG lipase (1-16:0, 2-18:3, 3-18:1), lipid particle | triglyceride (1-16:0, 2-18:3, 3-18:1) + H2O => diglyceride (1-16:0, 2-18:3) + H+ + oleate | lipid particle | - | ODQ76351.1 | -
diacylglycerol acyltransferase (1-16:0, 2-18:3, 3-16:1), lipid particle | diglyceride (1-16:0, 2-18:3) + palmitoleoyl-CoA => CoA + triglyceride (1-16:0, 2-18:3, 3-16:1) | lipid particle | - | ODQ70106.1 | -
TAG lipase (1-16:0, 2-18:3, 3-16:1), lipid particle | H2O + triglyceride (1-16:0, 2-18:3, 3-16:1) => diglyceride (1-16:0, 2-18:3) + H+ + palmitoleate | lipid particle | - | ODQ76351.1 | -
diacylglycerol acyltransferase (1-18:0, 2-18:1, 3-18:0), lipid particle | stearoyl-CoA + diglyceride (1-18:0, 2-18:1) => CoA + triglyceride (1-18:0, 2-18:1, 3-18:0) | lipid particle | - | ODQ70106.1 | -
TAG lipase (1-18:0, 2-18:1, 3-18:0), lipid particle | triglyceride (1-18:0, 2-18:1, 3-18:0) + H2O => H+ + stearate + diglyceride (1-18:0, 2-18:1) | lipid particle | - | ODQ76351.1 | -
DAG lipase (1-18:0, 2-18:1), lipid particle | diglyceride (1-18:0, 2-18:1) + H2O => H+ + oleate + 1-monoglyceride (18:0) | lipid particle | - | ODQ76351.1 | -
MAG lipase (1-18:0:0), lipid particle | H2O + 1-monoglyceride (18:0) => H+ + palmitate + glycerol | lipid particle | - | ODQ69540.1 | -
diacylglycerol acyltransferase (1-18:0, 2-18:1, 3-16:0), lipid particle | palmitoyl-CoA + diglyceride (1-18:0, 2-18:1) => CoA + triglyceride (1-18:0, 2-18:1, 3-16:0) | lipid particle | - | ODQ70106.1 | -
TAG lipase (1-18:0, 2-18:1, 3-16:0), lipid particle | triglyceride (1-18:0, 2-18:1, 3-16:0) + H2O => H+ + palmitate + diglyceride (1-18:0, 2-18:1) | lipid particle | - | ODQ76351.1 | -
diacylglycerol acyltransferase (1-18:0, 2-18:1, 3-18:1), lipid particle | oleoyl-CoA + diglyceride (1-18:0, 2-18:1) => CoA + triglyceride (1-18:0, 2-18:1, 3-18:1) | lipid particle | - | ODQ70106.1 | -
TAG lipase (1-18:0, 2-18:1, 3-18:1), lipid particle | triglyceride (1-18:0, 2-18:1, 3-18:1) + H2O => H+ + oleate + diglyceride (1-18:0, 2-18:1) | lipid particle | - | ODQ76351.1 | -
diacylglycerol acyltransferase (1-18:0, 2-18:1, 3-16:1), lipid particle | diglyceride (1-18:0, 2-18:1) + palmitoleoyl-CoA => CoA + triglyceride (1-18:0, 2-18:1, 3-16:1) | lipid particle | - | ODQ70106.1 | -
TAG lipase (1-18:0, 2-18:1, 3-16:1), lipid particle | H2O + triglyceride (1-18:0, 2-18:1, 3-16:1) => H+ + palmitoleate + diglyceride (1-18:0, 2-18:1) | lipid particle | - | ODQ76351.1 | -
diacylglycerol acyltransferase (1-18:0, 2-18:2, 3-18:0), lipid particle | diglyceride (1-18:0, 2-18:2) + stearoyl-CoA => triglyceride (1-18:0, 2-18:2, 3-18:0) + CoA | lipid particle | - | ODQ70106.1 | -
TAG lipase (1-18:0, 2-18:2, 3-18:0), lipid particle | triglyceride (1-18:0, 2-18:2, 3-18:0) + H2O => diglyceride (1-18:0, 2-18:2) + H+ + stearate | lipid particle | - | ODQ76351.1 | -
DAG lipase (1-18:0, 2-18:2), lipid particle | diglyceride (1-18:0, 2-18:2) + H2O => linoleate + H+ + 1-monoglyceride (18:0) | lipid particle | - | ODQ76351.1 | -
diacylglycerol acyltransferase (1-18:0, 2-18:2, 3-16:0), lipid particle | diglyceride (1-18:0, 2-18:2) + palmitoyl-CoA => triglyceride (1-18:0, 2-18:2, 3-16:0) + CoA | lipid particle | - | ODQ70106.1 | -
TAG lipase (1-18:0, 2-18:2, 3-16:0), lipid particle | triglyceride (1-18:0, 2-18:2, 3-16:0) + H2O => diglyceride (1-18:0, 2-18:2) + H+ + palmitate | lipid particle | - | ODQ76351.1 | -
diacylglycerol acyltransferase (1-18:0, 2-18:2, 3-18:1), lipid particle | diglyceride (1-18:0, 2-18:2) + oleoyl-CoA => triglyceride (1-18:0, 2-18:2, 3-18:1) + CoA | lipid particle | - | ODQ70106.1 | -
TAG lipase (1-18:0, 2-18:2, 3-18:1), lipid particle | triglyceride (1-18:0, 2-18:2, 3-18:1) + H2O => diglyceride (1-18:0, 2-18:2) + H+ + oleate | lipid particle | - | ODQ76351.1 | -
diacylglycerol acyltransferase (1-18:0, 2-18:2, 3-16:1), lipid particle | diglyceride (1-18:0, 2-18:2) + palmitoleoyl-CoA => CoA + triglyceride (1-18:0, 2-18:2, 3-16:1) | lipid particle | - | ODQ70106.1 | -
TAG lipase (1-18:0, 2-18:2, 3-16:1), lipid particle | H2O + triglyceride (1-18:0, 2-18:2, 3-16:1) => diglyceride (1-18:0, 2-18:2) + H+ + palmitoleate | lipid particle | - | ODQ76351.1 | -
diacylglycerol acyltransferase (1-18:0, 2-18:3, 3-18:0), lipid particle | diglyceride (1-18:0, 2-18:3) + stearoyl-CoA => triglyceride (1-18:0, 2-18:3, 3-18:0) + CoA | lipid particle | - | ODQ70106.1 | -
TAG lipase (1-18:0, 2-18:3, 3-18:0), lipid particle | triglyceride (1-18:0, 2-18:3, 3-18:0) + H2O => diglyceride (1-18:0, 2-18:3) + H+ + stearate | lipid particle | - | ODQ76351.1 | -
DAG lipase (1-18:0, 2-18:3), lipid particle | diglyceride (1-18:0, 2-18:3) + H2O => linolenate + H+ + 1-monoglyceride (18:0) | lipid particle | - | ODQ76351.1 | -
diacylglycerol acyltransferase (1-18:0, 2-18:3, 3-16:0), lipid particle | diglyceride (1-18:0, 2-18:3) + palmitoyl-CoA => triglyceride (1-18:0, 2-18:3, 3-16:0) + CoA | lipid particle | - | ODQ70106.1 | -
TAG lipase (1-18:0, 2-18:3, 3-16:0), lipid particle | triglyceride (1-18:0, 2-18:3, 3-16:0) + H2O => diglyceride (1-18:0, 2-18:3) + H+ + palmitate | lipid particle | - | ODQ76351.1 | -
diacylglycerol acyltransferase (1-18:0, 2-18:3, 3-18:1), lipid particle | diglyceride (1-18:0, 2-18:3) + oleoyl-CoA => triglyceride (1-18:0, 2-18:3, 3-18:1) + CoA | lipid particle | - | ODQ70106.1 | -
TAG lipase (1-18:0, 2-18:3, 3-18:1), lipid particle | triglyceride (1-18:0, 2-18:3, 3-18:1) + H2O => diglyceride (1-18:0, 2-18:3) + H+ + oleate | lipid particle | - | ODQ76351.1 | -
diacylglycerol acyltransferase (1-18:0, 2-18:3, 3-16:1), lipid particle | diglyceride (1-18:0, 2-18:3) + palmitoleoyl-CoA => CoA + triglyceride (1-18:0, 2-18:3, 3-16:1) | lipid particle | - | ODQ70106.1 | -
TAG lipase (1-18:0, 2-18:3, 3-16:1), lipid particle | H2O + triglyceride (1-18:0, 2-18:3, 3-16:1) => diglyceride (1-18:0, 2-18:3) + H+ + palmitoleate | lipid particle | - | ODQ76351.1 | -
dihydroxyacetone phosphate acyltransferase (18:0), lipid particle | stearoyl-CoA + dihydroxyacetone phosphate => CoA + acylglycerone phosphate (18:0) | lipid particle | - | ODQ74991.1 | -
acyl dhap reductase (18:0), lipid particle | H+ + NADPH + acylglycerone phosphate (18:0) => 1-acyl-sn-glycerol 3-phosphate (18:0) + NADP(+) | lipid particle | - | ODQ72282.1 | -
1-acyl-sn-glycerol-3-phosphate acyltransferase (1-18:0, 2-16:1), lipid particle | 1-acyl-sn-glycerol 3-phosphate (18:0) + palmitoleoyl-CoA => CoA + phosphatidate (1-18:0, 2-16:1) | lipid particle | - | ODQ69760.1 or ODQ75695.1 | -
glycerol-3-phosphate acyltransferase (18:0), lipid particle | stearoyl-CoA + glycerol 3-phosphate => CoA + 1-acyl-sn-glycerol 3-phosphate (18:0) | lipid particle | - | ODQ74991.1 | -
diacylglycerol acyltransferase (1-16:0, 2-18:1, 3-16:1), lipid particle | diglyceride (1-16:0, 2-18:1) + palmitoleoyl-CoA => CoA + triglyceride (1-16:0, 2-18:1, 3-16:1) | lipid particle | - | ODQ70106.1 | -
TAG lipase (1-16:0, 2-18:1, 3-16:1), lipid particle | H2O + triglyceride (1-16:0, 2-18:1, 3-16:1) => H+ + palmitoleate + diglyceride (1-16:0, 2-18:1) | lipid particle | - | ODQ76351.1 | -
dihydroxyacetone phosphate acyltransferase (16:0), lipid particle | palmitoyl-CoA + dihydroxyacetone phosphate => CoA + acylglycerone phosphate (16:0) | lipid particle | - | ODQ74991.1 | -
acyl dhap reductase (16:0), lipid particle | H+ + NADPH + acylglycerone phosphate (16:0) => 1-acyl-sn-glycerol 3-phosphate (16:0) + NADP(+) | lipid particle | - | ODQ72282.1 | -
1-acyl-sn-glycerol-3-phosphate acyltransferase (1-16:0, 2-16:1), lipid particle | 1-acyl-sn-glycerol 3-phosphate (16:0) + palmitoleoyl-CoA => CoA + phosphatidate (1-16:0, 2-16:1) | lipid particle | - | ODQ69760.1 or ODQ75695.1 | -
glycerol-3-phosphate acyltransferase (16:0), lipid particle | palmitoyl-CoA + glycerol 3-phosphate => CoA + 1-acyl-sn-glycerol 3-phosphate (16:0) | lipid particle | - | ODQ74991.1 | -
fecosteryl ester hydrolase (16:1), lipid particle | H2O + fecosteryl palmitoleate => fecosterol + H+ + palmitoleate | lipid particle | 3.1.1.13 | ODQ74851.1 | -
fecosteryl ester hydrolase (18:1), lipid particle | H2O + fecosteryl oleate => fecosterol + H+ + oleate | lipid particle | 3.1.1.13 | ODQ74851.1 | -
lanosteryl ester hydrolase (16:1), lipid particle | H2O + lanosteryl palmitoleate => H+ + palmitoleate + lanosterol | lipid particle | 3.1.1.13 | ODQ74851.1 | -
lanosteryl ester hydrolase (18:1), lipid particle | H2O + lanosteryl oleate => H+ + oleate + lanosterol | lipid particle | 3.1.1.13 | ODQ74851.1 | -
zymosteryl ester hydrolase (16:1), lipid particle | H2O + zymosteryl palmitoleate => H+ + zymosterol + palmitoleate | lipid particle | 3.1.1.13 | ODQ74851.1 | -
zymosteryl ester hydrolase (18:1), lipid particle | H2O + zymosteryl oleate => H+ + zymosterol + oleate | lipid particle | 3.1.1.13 | ODQ74851.1 | -
zymosteryl ester hydrolase (16:1), cell envelope | H2O + zymosteryl palmitoleate => H+ + zymosterol + palmitoleate | cell envelope | 3.1.1.13 | ODQ74851.1 | -
zymosteryl ester hydrolase (18:1), cell envelope | H2O + zymosteryl oleate => H+ + zymosterol + oleate | cell envelope | 3.1.1.13 | ODQ74851.1 | -
Cytochrome c apocytochrome-c-lyase | Cytochrome c <=> ferroheme b + Apocytochrome c | mitochondrion | 4.4.1.-, 4.4.1.17 | ODQ73172.1 | -
(R)-Acetoin:NAD+ oxidoreductase | (R)-acetoin + NAD <=> H+ + NADH + diacetyl | cytoplasm | 1.1.1.303 | ODQ72871.1 | -